# Teichoic acid biosynthesis - Colwellia sp. PAMC 20917
KEGG pathway coz00552
Organism: Colwellia sp. PAMC 20917 (Prokaryotes > Bacteria > other Gammaproteobacteria > Colwellia)
The steps and any description are KEGG's general ones. This genome's genes are matched to them by orthology.
Class: Metabolism > Glycan biosynthesis and metabolism

Reactions:
- di-trans,poly-cis-Undecaprenyl diphosphate => di-trans,poly-cis-Undecaprenyl phosphate. di-trans,poly-cis-Undecaprenyl diphosphate + H2O <=> di-trans,poly-cis-Undecaprenyl phosphate + Orthophosphate (R05627, EC 3.6.1.27). Catalysed by undecaprenyl-diphosphatase: A3Q34_07780.
- UDP-N-acetyl-D-glucosamine + di-trans,poly-cis-Undecaprenyl phosphate => N-Acetyl-alpha-D-glucosaminyl-diphospho-ditrans,octacis-undecaprenol. UDP-N-acetyl-D-glucosamine + di-trans,poly-cis-Undecaprenyl phosphate <=> N-Acetyl-alpha-D-glucosaminyl-diphospho-ditrans,octacis-undecaprenol + UMP (R12859, EC 2.7.8.33). Catalysed by UDP-GlcNAc:undecaprenyl-phosphate/decaprenyl-phosphate GlcNAc-1-phosphate transferase: A3Q34_06110.
- CDP-glycerol + 4-O-[(2R)-1-Glycerophospho]-N-acetyl-beta-D-mannosaminyl-(1->4)-N-acetyl-alpha-D-glucosaminyl-diphospho-ditrans,octacis-undecaprenol => (GlcNAc)1 (Gro)2 (ManNAc)1 (P)2 (PP-Und)1. CDP-glycerol + 4-O-[(2R)-1-Glycerophospho]-N-acetyl-beta-D-mannosaminyl-(1->4)-N-acetyl-alpha-D-glucosaminyl-diphospho-ditrans,octacis-undecaprenol <=> CMP + G13172 (R12868, EC 2.7.8.45). Catalysed by teichoic acid glycerol-phosphate transferase: A3Q34_09475.
- UDP-N-acetyl-alpha-D-glucosamine => UDP-2-acetamido-4-dehydro-2,6-dideoxyglucose. UDP-N-acetyl-alpha-D-glucosamine <=> UDP-2-acetamido-4-dehydro-2,6-dideoxyglucose + H2O (R10266, EC 4.2.1.135). Catalysed by UDP-N-acetylglucosamine 4,6-dehydratase: A3Q34_06125.
